One subsystem of SRR9274796.asm1 (Gibbons-Lab/2021_microbiome_course_data), a genome-scale metabolic model of an organism or community that the file does not name: 21 reactions and 25 genes.
The model file names no subsystems; reactions are grouped by the subsystem or pathway that their identifiers have in BiGG, VMH, KEGG or MetaCyc, so a group may be only a fragment of its pathway.

- H2O + Indole 3 acetaldehyde + NADP+ => 2 H+ + Indole 3 acetate + NADPH in the cytosol. Aldehyde dehydrogenase  indole 3 acetaldehyde  NADP (EC 1.2.1.5), encoded by k141_54_145.
- D-Erythrose 4-phosphate + H2O + Phosphoenolpyruvate => 2-Dehydro-3-deoxy-D-arabino-heptonate 7-phosphate + Phosphate in the cytosol. 3-deoxy-D-arabino-heptulosonate 7-phosphate synthetase (EC 2.5.1.54), encoded by k141_13_36 or k141_13_37.
- 2-Dehydro-3-deoxy-D-arabino-heptonate 7-phosphate => 3-Dehydroquinate + Phosphate in the cytosol. 3-dehydroquinate synthase (EC 4.2.3.4), encoded by k141_57_27.
- 3-Dehydroquinate => 3-Dehydroshikimate + H2O in the cytosol. 3-dehydroquinate dehydratase, irreversible (EC 4.2.1.10), encoded by k141_57_27 or k141_57_28 or k141_8_41.
- 3-Dehydroshikimate + H+ + NADPH <=> NADP+ + Shikimate in the cytosol. Shikimate dehydrogenase (EC 1.1.1.25, 1.1.1.282), encoded by k141_24_18 or k141_57_27.
- ATP + Shikimate => ADP + H+ + Shikimate 5-phosphate in the cytosol. Shikimate kinase (EC 2.7.1.71), encoded by k141_57_27.
- Phosphoenolpyruvate + Shikimate 5-phosphate <=> 5-O-(1-Carboxyvinyl)-3-phosphoshikimate + Phosphate in the cytosol. 3-phosphoshikimate 1-carboxyvinyltransferase (EC 2.5.1.19), encoded by k141_47_5 or k141_47_6 or k141_57_27.
- 5-O-(1-Carboxyvinyl)-3-phosphoshikimate => Chorismate + Phosphate in the cytosol. Chorismate synthase (EC 4.2.3.5), encoded by k141_57_26.
- Chorismate + L-Glutamine => Anthranilate + L-Glutamate + H+ + Pyruvate in the cytosol. Anthranilate synthase (EC 4.1.3.27), encoded by k141_29_15 or k141_45_68 or (k141_29_15 and k141_45_68) or (k141_29_15 and k141_67_32).
- Anthranilate + 5-Phospho-alpha-D-ribose 1-diphosphate => Diphosphate + N-(5-Phospho-D-ribosyl)anthranilate in the cytosol. Anthranilate phosphoribosyltransferase (EC 2.4.2.18), encoded by k141_29_15 or k141_45_68 or k141_67_32.
- N-(5-Phospho-D-ribosyl)anthranilate => 1-(2-Carboxyphenylamino)-1-deoxy-D-ribulose 5-phosphate in the cytosol. Phosphoribosylanthranilate isomerase (irreversible) (EC 5.3.1.24), encoded by k141_12_9.
- 1-(2-Carboxyphenylamino)-1-deoxy-D-ribulose 5-phosphate + H+ => C'-(3-Indolyl)-glycerol 3-phosphate + CO2 + H2O in the cytosol. Indole-3-glycerol-phosphate synthase (EC 4.1.1.48), encoded by k141_26_7 or k141_45_68.
- C'-(3-Indolyl)-glycerol 3-phosphate + L-Serine => Glyceraldehyde 3-phosphate + H2O + L-Tryptophan in the cytosol. Tryptophan synthase (indoleglycerol phosphate) (EC 4.2.1.20), encoded by k141_26_7 or k141_26_8 or (k141_26_7 and k141_26_8).
- C'-(3-Indolyl)-glycerol 3-phosphate => Glyceraldehyde 3-phosphate + Indole in the cytosol. Tryptophan synthase (indoleglycerol phosphate) (EC 4.1.2.8, 4.2.1.20), encoded by k141_26_7 or k141_26_8 or (k141_26_7 and k141_26_8).
- Indole + L-Serine => H2O + L-Tryptophan in the cytosol. Tryptophan synthase (indole) (EC 4.2.1.122, 4.2.1.20), encoded by k141_26_7 or (k141_26_7 and k141_26_8).
- 2-Oxoglutarate + L-Phenylalanine <=> L-Glutamate + Phenylpyruvate in the cytosol. Phenylalanine transaminase (EC 2.6.1.1, 2.6.1.5, 2.6.1.57, 2.6.1.9), encoded by k141_22_22 or k141_24_10 or k141_39_30 or k141_45_28 or k141_54_164 or k141_8_5.
- 2-Oxoglutarate + L-Tyrosine <=> 3-(4-Hydroxyphenyl)pyruvate + L-Glutamate in the cytosol. Tyrosine transaminase (EC 2.6.1.1, 2.6.1.5, 2.6.1.57, 2.6.1.9), encoded by k141_22_22 or k141_24_10 or k141_39_30 or k141_45_28 or k141_8_5.
- 3-(4-Hydroxyphenyl)pyruvate + L-Glutamate => 2-Oxoglutarate + L-Tyrosine in the cytosol. Tyrosine transaminase  irreversible (EC 2.6.1.1, 2.6.1.5, 2.6.1.57, 2.6.1.9), encoded by k141_54_164 or k141_8_5.
- Chorismate => Prephenate in the cytosol. Chorismate mutase (EC 5.4.99.5), encoded by k141_13_104.
- NAD+ + Prephenate => 3-(4-Hydroxyphenyl)pyruvate + CO2 + NADH in the cytosol. Prephenate dehydrogenase (EC 1.3.1.12), encoded by k141_13_104 or k141_72_85.
- H+ + Prephenate => CO2 + H2O + Phenylpyruvate in the cytosol. Prephenate dehydratase (EC 4.2.1.51, 4.2.1.91), encoded by k141_72_84.

Subsystem: Tyrosine, Tryptophan, and Phenylalanine Metabolism